Benzoate degradation in Mycobacterium rhodesiae (strain NBB3)
Subsystem of Path2Models BMID000000140245, a genome-scale metabolic model of Mycobacterium rhodesiae (strain NBB3). It holds 18 reactions and 138 genes.
The model assigns no subsystems; reactions are grouped by the KEGG pathway of their KEGG reaction, so a group may be only a fragment of its pathway. Arrows are two-way because the pipeline did not curate directions.

1. (S)-3-Hydroxybutanoyl-CoA hydro-lyase (MNXR1863_i), EC 4.2.1.-, 4.2.1.116, 4.2.1.17, 4.2.1.55
   H2O + crotonoyl-CoA(4-) <=> (S)-3-hydroxybutanoyl-CoA(4-)  (intracellular)
   Genes: MycrhN_0737 or MycrhN_0739 or MycrhN_0791 or MycrhN_1189 or MycrhN_1512 or MycrhN_1976 or MycrhN_2279 or MycrhN_2318 or MycrhN_2350 or MycrhN_2617 or MycrhN_2682 or MycrhN_3025 or MycrhN_3330 or MycrhN_3506 or MycrhN_3507 or MycrhN_3603 or MycrhN_4099 or MycrhN_4172 or MycrhN_5293 or MycrhN_5668 or MycrhN_5967 or MycrhN_6066 or MycrhN_6171 or MetaCyc_GI37_87_MONOMER or MetaCyc_GI37_103_MONOMER or MetaCyc_GI37_128_MONOMER or MetaCyc_GI37_130_MONOMER or MetaCyc_GI37_132_MONOMER or MetaCyc_GI37_133_MONOMER or MetaCyc_GI37_135_MONOMER or MetaCyc_GI37_259_MONOMER or MetaCyc_GI37_371_MONOMER or MetaCyc_GI37_470_MONOMER or MetaCyc_GI37_736_MONOMER or MetaCyc_GI37_738_MONOMER or MetaCyc_GI37_790_MONOMER or MetaCyc_GI37_1187_MONOMER or MetaCyc_GI37_1510_MONOMER or MetaCyc_GI37_1524_MONOMER or MetaCyc_GI37_1727_MONOMER or MetaCyc_GI37_1973_MONOMER or MetaCyc_GI37_2275_MONOMER or MetaCyc_GI37_2314_MONOMER or MetaCyc_GI37_2346_MONOMER or MetaCyc_GI37_2440_MONOMER or MetaCyc_GI37_2474_MONOMER or MetaCyc_GI37_2676_MONOMER or MetaCyc_GI37_3018_MONOMER or MetaCyc_GI37_3323_MONOMER or MetaCyc_GI37_3359_MONOMER or MetaCyc_GI37_3426_MONOMER or MetaCyc_GI37_3499_MONOMER or MetaCyc_GI37_3500_MONOMER or MetaCyc_GI37_3587_MONOMER or MetaCyc_GI37_3596_MONOMER or MetaCyc_GI37_3895_MONOMER or MetaCyc_GI37_3899_MONOMER or MetaCyc_GI37_3927_MONOMER or MetaCyc_GI37_3943_MONOMER or MetaCyc_GI37_3958_MONOMER or MetaCyc_GI37_4008_MONOMER or MetaCyc_GI37_4044_MONOMER or MetaCyc_GI37_4092_MONOMER or MetaCyc_GI37_4165_MONOMER or MetaCyc_GI37_4218_MONOMER or MetaCyc_GI37_4468_MONOMER or MetaCyc_GI37_4705_MONOMER or MetaCyc_GI37_4729_MONOMER or MetaCyc_GI37_4738_MONOMER or MetaCyc_GI37_4872_MONOMER or MetaCyc_GI37_5168_MONOMER or MetaCyc_GI37_5286_MONOMER or MetaCyc_GI37_5661_MONOMER or MetaCyc_GI37_5801_MONOMER or MetaCyc_GI37_5960_MONOMER or MetaCyc_GI37_6057_MONOMER or MetaCyc_GI37_6059_MONOMER or MetaCyc_GI37_6062_MONOMER or MetaCyc_GI37_6065_MONOMER or MetaCyc_GI37_6066_MONOMER or MetaCyc_GI37_6067_MONOMER or MetaCyc_GI37_6164_MONOMER or MetaCyc_GI37_6170_MONOMER or MetaCyc_GI37_6179_MONOMER or MetaCyc_GI37_6181_MONOMER or MetaCyc_GI37_6183_MONOMER or MetaCyc_GI37_6184_MONOMER

2. (S)-3-Hydroxybutanoyl-CoA:NADP+ oxidoreductase (MNXR5688_i), EC 1.1.1.157, 1.1.1.35
   H(+) + acetoacetyl-CoA(4-) + NADPH <=> (S)-3-hydroxybutanoyl-CoA(4-) + NADP(+)  (intracellular)
   Genes: MycrhN_1175 or MycrhN_2617

3. Acetyl-CoA:acetyl-CoA C-acetyltransferase (MNXR341_i), EC 2.3.1.16, 2.3.1.9
   CoA + acetoacetyl-CoA(4-) <=> 2 acetyl-CoA(4-)  (intracellular)
   Genes: MycrhN_1482 or MycrhN_2269 or MycrhN_2285 or MycrhN_2312 or MycrhN_2616 or MycrhN_3108 or MycrhN_3317 or MycrhN_3510 or MycrhN_3850 or MycrhN_4854 or MycrhN_5191 or MycrhN_6068 or MycrhN_6080

4. acetaldehyde:NAD+ oxidoreductase (CoA-acetylating) (MNXR353_i), EC 1.2.1.10
   H(+) + NADH(2-) + acetyl-CoA(4-) <=> CoA + acetaldehyde + NAD(+)  (intracellular)
   Genes: MycrhN_2295 or MetaCyc_GI37_2291_MONOMER

5. 4-hydroxy-2-oxopentanoate pyruvate-lyase (acetaldehyde-forming) (MNXR2997_i), EC 4.1.3.39
   pyruvate + acetaldehyde <=> 4-hydroxy-2-oxopentanoate  (intracellular)
   Genes: MycrhN_2296 or MetaCyc_GI37_2292_MONOMER

6. R02601 (MNXR3976_i), EC 4.2.1.-, 4.2.1.80
   H2O + 2-Hydroxy-2,4-pentadienoate <=> 4-hydroxy-2-oxopentanoate  (intracellular)
   Genes: MycrhN_3139 or MetaCyc_GI37_2290_MONOMER or MetaCyc_GI37_3132_MONOMER or MetaCyc_GI37_5729_MONOMER or MetaCyc_GI37_5908_MONOMER

7. Protocatechuate:oxygen 3,4-oxidoreductase (decyclizing) (MNXR4119_i), EC 1.13.11.3
   2 H(+) + 3-carboxy-cis,cis-muconate(3-) <=> 3,4-dihydroxybenzoate + dioxygen  (intracellular)
   Genes: MycrhN_3217 or MycrhN_3218 or MetaCyc_GI37_3159_MONOMER or MetaCyc_GI37_3210_MONOMER or MetaCyc_GI37_3211_MONOMER

8. Catechol:oxygen 1,2-oxidoreductase(decyclizing) (MNXR1048_i), EC 1.13.11.1
   2 H(+) + cis,cis-muconate <=> catechol + dioxygen  (intracellular)
   Genes: MycrhN_1739 or MetaCyc_GI37_1737_MONOMER

9. 2,3-dihydroxybenzoate carboxy-lyase (MNXR7048_i), EC 4.1.1.46
   H(+) + 2,3-dihydroxybenzoate <=> CO(2) + catechol  (intracellular)
   Genes: MycrhN_5452

10. 4-Carboxymuconolactone carboxy-lyase (MNXR228_i), EC 4.1.1.44
   H(+) + 2-(carboxylatomethyl)-5-oxo-2,5-dihydro-2-furoate(2-) <=> CO(2) + 5-oxo-4,5-dihydro-2-furylacetate  (intracellular)
   Genes: MycrhN_0046 or MycrhN_2166 or MycrhN_2417 or MycrhN_3220 or MycrhN_3952 or MetaCyc_GI37_46_MONOMER or MetaCyc_GI37_2163_MONOMER or MetaCyc_GI37_2413_MONOMER or MetaCyc_GI37_3213_MONOMER or MetaCyc_GI37_3945_MONOMER

11. 4-carboxymethylbut-3-en-4-olide enol-lactonohydrolase (MNXR4008_i), EC 3.1.1.24
   H2O + 5-oxo-4,5-dihydro-2-furylacetate <=> H(+) + 3-oxoadipate  (intracellular)
   Genes: MycrhN_3220

12. Succinyl-CoA:3-oxoadipate CoA-transferase (MNXR184_i), EC 2.8.3.6
   3-oxoadipate + succinyl-CoA(5-) <=> 3-oxoadipyl-CoA(5-) + succinate(2-)  (intracellular)
   Genes: MycrhN_3221 or MycrhN_3222

13. 5-oxo-2,5-dihydrofuran-2-acetate delta3-delat2-isomerase (MNXR3657_i), EC 5.3.3.4
   5-oxo-2,5-dihydro-2-furylacetate <=> 5-oxo-4,5-dihydro-2-furylacetate  (intracellular)
   Genes: MycrhN_1740 or MetaCyc_GI37_1738_MONOMER

14. R04399 (MNXR15665_i), EC 4.2.1.-, 4.2.1.83
   (1E)-4-oxobut-1-ene-1,2,4-tricarboxylate + H2O <=> 2-hydroxy-4-oxobutane-1,2,4-tricarboxylate  (intracellular)
   Genes: MycrhN_3136

15. 4-carboxy-4-hydroxy-2-oxoadipate oxaloacetate-lyase (pyruvate-forming) (MNXR3939_i), EC 4.1.3.17, 4.1.3.-
   pyruvate + oxaloacetate <=> 2-hydroxy-4-oxobutane-1,2,4-tricarboxylate  (intracellular)
   Genes: MycrhN_3135 or MetaCyc_GI37_3128_MONOMER

16. 4-hydroxy-4-methyl-2-oxoglutarate pyruvate-lyase (pyruvate-forming) (MNXR7097_i), EC 4.1.3.17
   2 pyruvate <=> 4-hydroxy-4-methyl-2-oxoglutarate(2-)  (intracellular)
   Genes: MycrhN_3135 or MetaCyc_GI37_3128_MONOMER

17. 2-Carboxy-2,5-dihydro-5-oxofuran-2-acetate lyase (decyclizing) (MNXR3655_i), EC 5.5.1.2
   H(+) + 3-carboxy-cis,cis-muconate(3-) <=> 2-(carboxylatomethyl)-5-oxo-2,5-dihydro-2-furoate(2-)  (intracellular)
   Genes: MycrhN_2393 or MycrhN_3219 or MetaCyc_GI37_3212_MONOMER

18. 2,5-Dihydro-5-oxofuran-2-acetate lyase (decyclizing) (MNXR3656_i), EC 5.5.1.1
   H(+) + cis,cis-muconate <=> 5-oxo-2,5-dihydro-2-furylacetate  (intracellular)